One subsystem of SRR9220644.asm1 (Gibbons-Lab/2021_microbiome_course_data), a genome-scale metabolic model of an organism or community that the file does not name: 12 reactions and 11 genes.
The model file names no subsystems; reactions are grouped by the subsystem or pathway that their identifiers have in BiGG, VMH, KEGG or MetaCyc, so a group may be only a fragment of its pathway.

1. Alkaline phosphatase  Dihydroneopterin, EC 3.1.3.1
   2-Amino-4-hydroxy-6-(erythro-1,2,3-trihydroxypropyl)dihydropteridine triphosphate + 3 H2O -> Dihydroneopterin + 2 H+ + 3 Phosphate  (cytosol)
   Genes: k141_170_48

2. Folate reductase, EC 1.5.1.3
   Folate + NADPH + H+ -> 7,8-Dihydrofolate + NADP+  (cytosol)
   Genes: k141_155_63 or k141_98_10

3. Formate-tetrahydrofolate ligase, EC 6.3.4.3
   ATP + Formate + 5,6,7,8-Tetrahydrofolate -> 10-Formyltetrahydrofolate + ADP + Phosphate  (cytosol)
   Genes: k141_142_33 or k141_169_15

4. Methenyltetrahydrofolate cyclohydrolase, EC 1.5.1.15, 3.5.4.9
   H2O + 5,10-Methenyltetrahydrofolate <-> 10-Formyltetrahydrofolate + H+  (cytosol)
   Genes: k141_142_33 or k141_169_15

5. Glycolaldehyde dehydrogenase, EC 1.2.1.21
   Glycolaldehyde + H2O + NAD+ -> Glycolate + 2 H+ + NADH  (cytosol)
   Genes: k141_168_20

6. Glycine Cleavage System, EC 1.4.4.2, 1.8.1.4, 2.1.2.10
   Glycine + NAD+ + 5,6,7,8-Tetrahydrofolate -> CO2 + 5,10-Methylenetetrahydrofolate + NADH + Ammonium  (cytosol)
   Genes: k141_154_53 or (k141_154_53 and k141_163_72)

7. Methylenetetrahydrofolate dehydrogenase (NADP), EC 1.5.1.5
   5,10-Methylenetetrahydrofolate + NADP+ <-> 5,10-Methenyltetrahydrofolate + NADPH  (cytosol)
   Genes: k141_142_33 or k141_169_15

8. Methenyltetrahydrofolate cyclohydrolase, EC 1.5.1.15, 3.5.4.9
   H2O + 5,10-Methenyltetrahydrofolate -> 10-Formyltetrahydrofolate + H+  (cytosol)
   Genes: k141_142_33

9. Tetrahydrofolate aminomethyltransferase, EC 2.1.2.10
   H2O + 5,10-Methenyltetrahydrofolate -> 5-Formyltetrahydrofolate + H+  (cytosol)
   Genes: k141_163_57

10. Aminomethyltransferase, EC 2.1.2.10
   5-Formyltetrahydrofolate + H+ -> H2O + 5,10-Methenyltetrahydrofolate  (cytosol)
   Genes: k141_98_5

11. 5 formethyltetrahydrofolate cyclo ligase, EC 6.3.3.2
   5-Formyltetrahydrofolate + ATP -> ADP + 5,10-Methenyltetrahydrofolate + Phosphate  (cytosol)
   Genes: k141_98_5

12. Methylenetetrahydrofolate dehydrogenase  NAD, EC 1.5.1.15
   5,10-Methylenetetrahydrofolate + NAD+ -> 5,10-Methenyltetrahydrofolate + NADH  (cytosol)
   Genes: k141_124_2 or k141_142_33

Genes: k141_170_48, k141_155_63, k141_98_10, k141_98_5, k141_142_33, k141_169_15, k141_168_20, k141_154_53, k141_163_72, k141_124_2, k141_163_57

Subsystem: Folate Metabolism